Pathway: Biosynthesis of various plant secondary metabolites - Geobacter sp. M18
KEGG pathway geb00999
Organism: Geobacter sp. M18 (Prokaryotes > Bacteria > Thermodesulfobacteriota > Geobacter)
Genes are placed on KEGG's reference pathway by orthology. The organism may not use every step.
Class: Metabolism > Biosynthesis of other secondary metabolites

## Reactions
L-Methionine => S-Adenosyl-L-methionine. Orthophosphate + Diphosphate + S-Adenosyl-L-methionine <=> ATP + L-Methionine + H2O (R00177, EC 2.5.1.6). Catalysed by S-adenosylmethionine synthetase: GM18_1200, GM18_3367.
3-Dehydroshikimate => 3,5-Dehydroshikimate. 3-Dehydroshikimate + NADP+ <=> 3,5-Dehydroshikimate + NADPH + H+ (R12885, EC 1.1.1.25). Catalysed by shikimate dehydrogenase: GM18_2498.
